De Novo Triacylglycerol Biosynthesis TG(8:0/i-13:0/13:0) (SMP0037548, PW038451)

Organism: Homo sapiens
Category: Metabolic

Summary
A triglyceride (TG, triacylglycerol, TAG, or triacylglyceride) is an ester derived from glycerol and three fatty acids. Triglycerides are the main constituents of body fat in humans and other animals, as well as vegetable fat. They are also present in the blood to enable the bidirectional transference of adipose fat and blood glucose from the liver, and are a major component of human skin oils. (Wikipedia) De novo biosynthesis of triglycerides is also known as the phosphatidic acid pathway, and it is mainly associated with the liver and adipose tissue. All membrane-localized enzymes are coloured dark green in the image. First, dihydroxyacetone phosphate (or glycerone phosphate) from glycolysis is used by the cytosolic enzyme glycerol-3-phosphate dehydrogenase [NAD(+)] to synthesize sn-glycerol 3-phosphate. Second, the mitochondrial outer membrane enzyme glycerol-3-phosphate acyltransferase esterifies an acyl-group to the sn-1 position of sn-glycerol 3-phosphate to form 1-acyl-sn-glycerol 3-phosphate (lysophosphatidic acid or LPA). The next three steps are localized to the endoplasmic reticulum membrane. The enzyme 1-acyl-sn-glycerol-3-phosphate acyltransferase converts LPA into phosphatidic acid (1,2-diacyl-sn-glycerol 3-phosphate) by esterifying an acyl-group to the sn-2 position of the glycerol backbone. Next, magnesium-dependent phosphatidate phosphatase catalyzes the conversion of phosphatidic acid into diacylglycerol. Last, the enzyme diacylglycerol O-acyltransferase synthesizes triacylglycerol from diacylglycerol and a fatty acyl-CoA.

Reactions and transport
1. NADH + Dihydroxyacetone phosphate + Hydrogen Ion => NAD + Glycerol 3-phosphate; enzyme: Glycerol-3-phosphate dehydrogenase [NAD(+)], cytoplasmic (GPD1)
2. Octanoyl-CoA + Glycerol 3-phosphate => Coenzyme A + LPA(8:0/0:0); enzyme: Glycerol-3-phosphate acyltransferase 1, mitochondrial (GPAM)
3. LPA(8:0/0:0) + Isotridecanoyl-CoA => Coenzyme A + PA(8:0/i-13:0); enzyme: 1-acyl-sn-glycerol-3-phosphate acyltransferase alpha (AGPAT1)
4. Water + PA(8:0/i-13:0) => DG(8:0/i-13:0/0:0) + Phosphate; enzyme: Phosphatidate phosphatase LPIN1 (LPIN1)
5. Tridecanoyl-CoA + DG(8:0/i-13:0/0:0) => Coenzyme A + TG(8:0/i-13:0/13:0); enzyme: Diacylglycerol O-acyltransferase 1 (DGAT1)

Linked pathways
Glycolysis via Dihydroxyacetone phosphate

Proteins
Glycerol-3-phosphate acyltransferase 1, mitochondrial (GPAM, Q9HCL2); Glycerol-3-phosphate dehydrogenase [NAD(+)], cytoplasmic (GPD1, P21695); 1-acyl-sn-glycerol-3-phosphate acyltransferase alpha (AGPAT1, Q99943); Diacylglycerol O-acyltransferase 1 (DGAT1, O75907); Phosphatidate phosphatase LPIN1 (LPIN1, Q14693)

Metabolites
Coenzyme A; DG(8:0/i-13:0/0:0); Dihydroxyacetone phosphate; Glycerol 3-phosphate; Hydrogen Ion; Isotridecanoyl-CoA; LPA(8:0/0:0); NAD; NADH; Octanoyl-CoA; PA(8:0/i-13:0); Phosphate; TG(8:0/i-13:0/13:0); Tridecanoyl-CoA; Water

References
PMID 18238778, PMID 21873652, PMID 16214399, PMID 8944226, PMID 24549054, PMID 7772607, PMID 14702039, PMID 17974005